brassinolide biosynthesis I in an organism or community that the file does not name
Subsystem of R_gnavus (DriesClose/Validation-PaRMMoSaHN), a genome-scale metabolic model of an organism or community that the file does not name. It holds 4 reactions and 2 genes.

- NAD + Isolithocholate <-> H+ + NADH + 3-Oxo-5beta-cholanate in the cytosol. 3beta-hydroxycholanate 3-dehydrogenase (NAD+) forming isoLCA (EC 1.1.1.357), encoded by BPNJPA_01110 or BPNJPA_13370.
- NADP + Isolithocholate <-> H+ + NADPH + 3-Oxo-5beta-cholanate in the cytosol. 3beta-hydroxycholanate 3-dehydrogenase (NADP+) forming isoLCA (EC 1.1.1.357), encoded by BPNJPA_13370.
- NAD + 3beta,12alpha-dihydroxy-5beta-cholan-24-oate <-> H+ + NADH + (5beta,12alpha)-12-hydroxy-3-oxocholan-24-oate in the cytosol. 3beta-hydroxycholanate 3-dehydrogenase (NAD+) forming isoDCA (EC 1.1.1.357), encoded by BPNJPA_01110 or BPNJPA_13370.
- NADP + 3beta,12alpha-dihydroxy-5beta-cholan-24-oate <-> H+ + NADPH + (5beta,12alpha)-12-hydroxy-3-oxocholan-24-oate in the cytosol. 3beta-hydroxycholanate 3-dehydrogenase (NADP+) forming isoDCA (EC 1.1.1.357), encoded by BPNJPA_13370.